One subsystem of L_lactis_NZ9000 (DriesClose/Validation-PaRMMoSaHN), a genome-scale metabolic model of an organism or community that the file does not name: 12 reactions and 3 genes.

1. thymidine:phosphate deoxy-alpha-D-ribosyltransferase, EC 2.4.2.2, 2.4.2.4
   Phosphate + Thymidine ⇌ Thymine + deoxyribose-1-phosphate  (cytosol)
   Genes: KDHFCO_05560

2. Deoxyguanosine:orthophosphate ribosyltransferase, EC 2.4.2.2, 2.4.2.4
   Phosphate + Deoxyguanosine ⇌ Guanine + deoxyribose-1-phosphate  (cytosol)
   Genes: KDHFCO_05560 or KDHFCO_08290

3. deoxyuridine:orthophosphate 2-deoxy-D-ribosyltransferase, EC 2.4.2.2, 2.4.2.4
   Phosphate + Deoxyuridine ⇌ Uracil + deoxyribose-1-phosphate  (cytosol)
   Genes: KDHFCO_05560 or KDHFCO_08290

4. Uridine:phosphate alpha-D-ribosyltransferase, EC 2.4.2.2, 2.4.2.3
   Phosphate + Uridine ⇌ Uracil + Ribose 1-phosphate  (cytosol)
   Genes: KDHFCO_05560

5. Cytidine:orthophosphate alpha-D-ribosyltransferase, EC 2.4.2.3, 2.4.2.2
   Phosphate + Cytidine ⇌ Ribose 1-phosphate + Cytosine  (cytosol)
   Genes: KDHFCO_05560

6. Deoxyinosine:orthophosphate ribosyltransferase, EC 2.4.2.2, 2.4.2.4
   Phosphate + Deoxyinosine ⇌ HYXN + deoxyribose-1-phosphate  (cytosol)
   Genes: KDHFCO_05560 or KDHFCO_08290

7. 5-fluorodeoxyuridine:phosphate deoxy-alpha-D-ribosyltransferase, EC 2.4.2.2, 2.4.2.4
   deoxyribose-1-phosphate + 5-FU ⇌ Phosphate + Floxuridine  (cytosol)
   Genes: KDHFCO_05560

8. Cytidine aminohydrolase, EC 3.5.4.5, 3.5.4.14
   H2O + H+ + Cytidine → NH3 + Uridine  (cytosol)
   Genes: KDHFCO_05575

9. Pyrimidine-nucleoside:orthophosphate alpha-D-ribosyltransferase, EC 2.4.2.3, 2.4.2.2
   Phosphate + N-D-Ribosylpyrimidine → H+ + Ribose 1-phosphate + Pyrimidine  (cytosol)
   Genes: KDHFCO_05560

10. Deoxycytidine aminohydrolase, EC 3.5.4.5, 3.5.4.14
   H2O + H+ + Deoxycytidine → NH3 + Deoxyuridine  (cytosol)
   Genes: KDHFCO_05575

11. 5'-deoxy-5-fluorocytidine aminohydrolase, EC 3.5.4.5, 3.5.4.14
   H2O + H+ + 5'-Deoxy-5-fluorocytidine → NH3 + Doxifluridine  (cytosol)
   Genes: KDHFCO_05575

12. 5'-deoxy-5-fluorouridine:phosphate deoxy-alpha-D-ribosyltransferase, EC 2.4.2.2, 2.4.2.4
   Phosphate + Doxifluridine ⇌ 5-FU + 5-Deoxyribose-1-phosphate  (cytosol)
   Genes: KDHFCO_05560

Subsystem: pyrimidine deoxyribonucleosides degradation